Taurine and hypotaurine metabolism in Streptococcus mitis SK1073
Subsystem of AGORA2 Streptococcus mitis SK1073, a genome-scale metabolic model of Streptococcus mitis SK1073, version 2.01. It holds 3 reactions and 4 genes.

1. 3-Sulfoalanine Carboxy-Lyase (LCYSTCBOXL), EC 4.1.1.15, 4.1.1.29
   L-cysteate(1-) + H+ -> CO2 + Taurine  (cytosol)
   Genes: WP_000661020.1 or HMPREF9958_RS05050
   Rhea 25224; KEGG R01682; MetaNetX MNXR101032

2. L-arginine:taurine amidinotransferase (TAUAT)
   L-arginine + Taurine <-> Ornithine + Taurocyamine  (cytosol)
   Genes: HMPREF9958_RS08050

3. Hypotaurine:NAD+ Oxidoreductase (r0381)
   H2O + Hypotaurine + NAD+ <-> H+ + NADH + Taurine  (cytosol)
   Genes: WP_001209566.1
   MetaNetX MNXR105333